Vitamin B6 metabolism in Kocuria palustris PEL
Subsystem of AGORA 1.03 Kocuria palustris PEL, a genome-scale metabolic model of Kocuria palustris PEL. It holds 8 reactions and 9 genes.

reaction | equation | compartment | EC | gene rule | PMID
Erythrose 4-phosphate dehydrogenase | D-Erythrose 4-phosphate + Water + Nicotinamide adenine dinucleotide ⇌ 4-Phospho-D-erythronate + 2 proton + Nicotinamide adenine dinucleotide - reduced | cytosol | 1.2.1.72 | 1236550.3.peg.1 | -
Erythronate 4-phosphate (4per) dehydrogenase | 4-Phospho-D-erythronate + Nicotinamide adenine dinucleotide ⇌ proton + Nicotinamide adenine dinucleotide - reduced + 2-Oxo-3-hydroxy-4-phosphobutanoate | cytosol | 1.1.1.290 | 1236550.3.peg.1843 or 1236550.3.peg.1848 or 1236550.3.peg.514 or 1236550.3.peg.893 | -
O-Phospho-4-hydroxy-L-threonine:2-oxoglutarate aminotransferase | L-glutamate(1-) + 2-Oxo-3-hydroxy-4-phosphobutanoate ⇌ 2-Oxoglutarate + O-Phospho-4-hydroxy-L-threonine | cytosol | 2.6.1.52 | 1236550.3.peg.2228 | -
4-Hydroxy-L-threonine synthase | Water + O-Phospho-4-hydroxy-L-threonine → 4-Hydroxy-L-threonine + hydrogenphosphate | cytosol | 4.2.3, 4.2.3.1 | g.25806.CDS.1111 | -
Pyridoxine biosynthesis glutamine amidotransferase | Glyceraldehyde 3-phosphate + L-glutamine + D-ribulose 5-phosphate(2-) → L-glutamate(1-) + 3 Water + proton + hydrogenphosphate + Pyridoxal 5-phosphate | cytosol | - | 1236550.3.peg.2252 | -
Pyridoxamine Kinase | ATP + Pyridoxamine → ADP + proton + Pyridoxamine 5-phosphate | cytosol | 2.7.1.35 | g.25806.CDS.1874 | -
Pyridoxal Kinase | ATP + Pyridoxal → ADP + proton + Pyridoxal 5-phosphate | cytosol | 2.7.1.35 | g.25806.CDS.1874 | -
Pyridoxine Kinase | ATP + Pyridoxine → ADP + proton + Pyridoxine 5-phosphate | cytosol | 2.7.1.35 | g.25806.CDS.1874 | -